Pathway: Metabolic pathways - Serratia sp. B1 (part 4 of 6)
KEGG pathway serb01100
Organism: Serratia sp. B1 (Prokaryotes > Bacteria > Enterobacteria > Serratia)
The steps and any description are KEGG's general ones. This genome's genes are matched to them by orthology.
Only part of this genome's gene assignments is listed here.

[C1-unit interconversion, prokaryotes (module M00140, partly present)]
2) 5,10-Methylenetetrahydrofolate <=> 5,10-Methenyltetrahydrofolate. 5,10-Methylenetetrahydrofolate + NADP+ <=> 5,10-Methenyltetrahydrofolate + NADPH (R01220, EC 1.5.1.5). Catalysed by methylenetetrahydrofolate dehydrogenase (NADP+) / methenyltetrahydrofolate cyclohydrolase: folD (QEP77_17330).
3) 5,10-Methenyltetrahydrofolate <=> 10-Formyltetrahydrofolate. 5,10-Methenyltetrahydrofolate + H2O <=> 10-Formyltetrahydrofolate + H+ (R01655, EC 3.5.4.9). Catalysed by methylenetetrahydrofolate dehydrogenase (NADP+) / methenyltetrahydrofolate cyclohydrolase: folD.
4) 10-Formyltetrahydrofolate <=> Tetrahydrofolate. Reaction R00943.

[Glyoxylate cycle (module M00012, partly present)]
1) Acetyl-CoA + Oxaloacetate <=> Citrate. Citrate + CoA <=> Acetyl-CoA + H2O + Oxaloacetate (R00351, EC 2.3.3.5). Catalysed by 2-methylcitrate synthase: prpC.
2) Citrate <=> cis-Aconitate. Reaction R01325.
3) cis-Aconitate <=> Isocitrate. Reaction R01900.
4) Isocitrate <=> Glyoxylate. Isocitrate <=> Succinate + Glyoxylate (R00479, EC 4.1.3.1). Catalysed by isocitrate/methylisocitrate lyase: aceA.
5) Acetyl-CoA + Glyoxylate <=> (S)-Malate. (S)-Malate + CoA <=> Acetyl-CoA + H2O + Glyoxylate (R00472, EC 2.3.3.9). Catalysed by malate synthase: aceB (QEP77_25105).
6) (S)-Malate <=> Oxaloacetate. Reaction R00342.

[Assimilatory sulfate reduction, sulfate => H2S (module M00176, partly present)]
1) Sulfate <=> Adenylyl sulfate. ATP + Sulfate <=> Diphosphate + Adenylyl sulfate (R00529, EC 2.7.7.4). Catalysed by sulfate adenylyltransferase subunit 1: cysN (QEP77_19120); sulfate adenylyltransferase subunit 2: cysD (QEP77_19125).
2) Adenylyl sulfate <=> 3'-Phosphoadenylyl sulfate. ATP + Adenylyl sulfate <=> ADP + 3'-Phosphoadenylyl sulfate (R00509, EC 2.7.1.25). Catalysed by adenylylsulfate kinase: cysC (QEP77_19115).
3) 3'-Phosphoadenylyl sulfate <=> Sulfite. Reaction R02021.
4) Sulfite <=> Hydrogen sulfide. Hydrogen sulfide + 3 NADP+ + 3 H2O <=> Sulfite + 3 NADPH + 3 H+ (R00858, EC 1.8.1.2). Catalysed by sulfite reductase (NADPH) flavoprotein alpha-component: QEP77_15845; sulfite reductase (NADPH) hemoprotein beta-component: cysI (QEP77_19145).

[Isoleucine biosynthesis, pyruvate => 2-oxobutanoate (module M00535, partly present)]
1) Pyruvate <=> (R)-2-Methylmalate. Reaction R07399.
2) (R)-2-Methylmalate <=> 2-Methylmaleate. (R)-2-Methylmalate <=> 2-Methylmaleate + H2O (R03896, EC 4.2.1.35). Catalysed by 3-isopropylmalate/(R)-2-methylmalate dehydratase large subunit: leuC; 3-isopropylmalate/(R)-2-methylmalate dehydratase small subunit: leuD.
3) 2-Methylmaleate <=> D-erythro-3-Methylmalate. 2-Methylmaleate + H2O <=> D-erythro-3-Methylmalate (R03898, EC 4.2.1.35). Catalysed by 3-isopropylmalate/(R)-2-methylmalate dehydratase large subunit: leuC; 3-isopropylmalate/(R)-2-methylmalate dehydratase small subunit: leuD.
4) D-erythro-3-Methylmalate <=> 2-Oxobutanoate. 2-Oxobutanoate + CO2 + NADH + H+ <=> D-erythro-3-Methylmalate + NAD+ (R00994, EC 1.1.1.85). Catalysed by 3-isopropylmalate dehydrogenase: leuB.

[Glycine cleavage system (module M00621, partly present)]
1) Glycine + Lipoylprotein <=> [Protein]-S8-aminomethyldihydrolipoyllysine + CO2 (R03425, EC 1.4.4.2). Catalysed by glycine cleavage system P protein (glycine dehydrogenase): gcvP (QEP77_02160).
2) [Protein]-S8-aminomethyldihydrolipoyllysine + Tetrahydrofolate <=> Dihydrolipoylprotein + 5,10-Methylenetetrahydrofolate + Ammonia. Reaction R04125.
3) Dihydrolipoylprotein <=> Lipoylprotein. Dihydrolipoylprotein + NAD+ <=> Lipoylprotein + NADH + H+ (R03815, EC 1.8.1.4). Catalysed by dihydrolipoyl dehydrogenase: lpdA.
4) From the substrate of step 2: Glycine + Tetrahydrofolate <=> Ammonia + 5,10-Methylenetetrahydrofolate. Glycine + Tetrahydrofolate + NAD+ <=> 5,10-Methylenetetrahydrofolate + Ammonia + CO2 + NADH + H+ (R01221, EC 1.4.1.27). Catalysed by glycine cleavage system P protein (glycine dehydrogenase): gcvP; dihydrolipoyl dehydrogenase: lpdA; glycine cleavage system H protein: gcvH (QEP77_02155).

[Glycogen biosynthesis, glucose-1P => glycogen/starch (module M00854, partly present)]
1) D-Glucose 1-phosphate <=> UDP-glucose. Reaction R00289 (galU), as in step 3 of module M00549.
2) UDP-glucose <=> Amylose. Reaction R00292.
3) From the substrate of step 1: D-Glucose 1-phosphate <=> ADP-glucose. ATP + D-Glucose 1-phosphate <=> Diphosphate + ADP-glucose (R00948, EC 2.7.7.27). Catalysed by glucose-1-phosphate adenylyltransferase: glgC (QEP77_24360).
4) ADP-glucose <=> Amylose. ADP-glucose + Amylose <=> ADP + Amylose (R02421, EC 2.4.1.21). Catalysed by starch synthase: glgA (QEP77_24365).
5) Amylose <=> Starch. Reaction R02110.

[Serine biosynthesis, glycerate-3P => serine (module M00020, partly present)]
1) 3-Phospho-D-glycerate <=> 3-Phosphonooxypyruvate. Reaction R01513.
2) 3-Phosphonooxypyruvate <=> O-Phospho-L-serine. O-Phospho-L-serine + 2-Oxoglutarate <=> 3-Phosphonooxypyruvate + L-Glutamate (R04173, EC 2.6.1.52). Catalysed by phosphoserine aminotransferase: serC.
3) O-Phospho-L-serine <=> L-Serine. O-Phospho-L-serine + H2O <=> L-Serine + Orthophosphate (R00582, EC 3.1.3.3). Catalysed by phosphoserine phosphatase: serB (QEP77_19870).

[C10-C20 isoprenoid biosynthesis, bacteria (module M00364, partly present)]
1) Dimethylallyl diphosphate + Isopentenyl diphosphate <=> Geranyl diphosphate. Dimethylallyl diphosphate + Isopentenyl diphosphate <=> Diphosphate + Geranyl diphosphate (R01658, EC 2.5.1.1). Catalysed by farnesyl diphosphate synthase: ispA (QEP77_17915).
2) Geranyl diphosphate + Isopentenyl diphosphate <=> trans,trans-Farnesyl diphosphate. Geranyl diphosphate + Isopentenyl diphosphate <=> Diphosphate + trans,trans-Farnesyl diphosphate (R02003, EC 2.5.1.10). Catalysed by farnesyl diphosphate synthase: ispA.
3) trans,trans-Farnesyl diphosphate + Isopentenyl diphosphate <=> Geranylgeranyl diphosphate. Reaction R02061.

[C4-dicarboxylic acid cycle, NADP - malic enzyme type (module M00172, partly present)]
1) Phosphoenolpyruvate <=> Oxaloacetate. Orthophosphate + Oxaloacetate <=> H2O + Phosphoenolpyruvate + CO2 (R00345, EC 4.1.1.31). Catalysed by phosphoenolpyruvate carboxylase: ppc (QEP77_23715).
2) Oxaloacetate <=> (S)-Malate. Reaction R00343.
3) (S)-Malate <=> Pyruvate + CO2. (S)-Malate + NADP+ <=> Pyruvate + CO2 + NADPH + H+ (R00216, EC 1.1.1.40). Catalysed by malate dehydrogenase (oxaloacetate-decarboxylating)(NADP+): maeB (QEP77_04480).
4) Pyruvate <=> Phosphoenolpyruvate. Reaction R00206.

[Guanine ribonucleotide degradation, GMP => Urate (module M00959, partly present)]
1) GMP <=> Guanosine. GMP + H2O <=> Guanosine + Orthophosphate (R01227, EC 3.1.3.5, 3.1.3.-). Catalysed by 5'/3'-nucleotidase: surE; 5'-nucleotidase / UDP-sugar diphosphatase: ushA; GMP/IMP 5'-nucleotidase: yrfG.
2) Guanosine <=> Guanine. Guanosine + Orthophosphate <=> Guanine + alpha-D-Ribose 1-phosphate (R02147, EC 2.4.2.1). Catalysed by purine-nucleoside phosphorylase: xapA; purine-nucleoside phosphorylase: deoD; purine-nucleoside/S-methyl-5'-thioadenosine phosphorylase / adenosine deaminase: yfiH; purine/pyrimidine-nucleoside phosphorylase: ppnP.
3) Guanine <=> Xanthine. Reaction R01676.
4) Xanthine <=> Urate. Reaction R02103 or R02107.

[Thiamine salvage pathway, HMP/HET => TMP (module M00899, partly present)]
1) 5-(2-Hydroxyethyl)-4-methylthiazole <=> 4-Methyl-5-(2-phosphooxyethyl)thiazole. ATP + 5-(2-Hydroxyethyl)-4-methylthiazole <=> ADP + 4-Methyl-5-(2-phosphooxyethyl)thiazole (R04448, EC 2.7.1.50). Catalysed by hydroxyethylthiazole kinase: thiM (QEP77_03990).
2) New starting compound: 4-Amino-5-hydroxymethyl-2-methylpyrimidine <=> 4-Amino-2-methyl-5-(phosphooxymethyl)pyrimidine. Reaction R03471.
3) 4-Amino-2-methyl-5-(phosphooxymethyl)pyrimidine <=> 4-Amino-5-hydroxymethyl-2-methylpyrimidine diphosphate. Reaction R04509.
4) 4-Amino-5-hydroxymethyl-2-methylpyrimidine diphosphate + 4-Methyl-5-(2-phosphooxyethyl)thiazole <=> Thiamin monophosphate. 4-Amino-5-hydroxymethyl-2-methylpyrimidine diphosphate + 4-Methyl-5-(2-phosphooxyethyl)thiazole <=> Diphosphate + Thiamin monophosphate (R03223, EC 2.5.1.3). Catalysed by thiamine-phosphate pyrophosphorylase: thiE.

[GDP-DDmanHep biosynthesis, sedoheptulose-7P => GDP-DDmanHep (module M01028, partly present)]
1) Sedoheptulose 7-phosphate <=> D-glycero-alpha-D-manno-Heptose 7-phosphate (R09769, EC 5.3.1.28). Catalysed by D-sedoheptulose 7-phosphate isomerase: lpcA.
2) D-glycero-alpha-D-manno-Heptose 7-phosphate <=> D-glycero-alpha-D-manno-Heptose 1,7-bisphosphate. Reaction R09770.
3) D-glycero-alpha-D-manno-Heptose 1,7-bisphosphate <=> D-glycero-alpha-D-manno-Heptose 1-phosphate. D-glycero-alpha-D-manno-Heptose 1,7-bisphosphate + H2O <=> D-glycero-alpha-D-manno-Heptose 1-phosphate + Orthophosphate (R09771, EC 3.1.3.83). Catalysed by D-glycero-D-manno-heptose 1,7-bisphosphate phosphatase: gmhB.
4) D-glycero-alpha-D-manno-Heptose 1-phosphate <=> GDP-D-glycero-alpha-D-manno-heptose. Reaction R09772.

[Further reactions]
Acetyl-CoA <=> Malonyl-CoA. ATP + Acetyl-CoA + HCO3- <=> ADP + Orthophosphate + Malonyl-CoA (R00742, EC 6.4.1.2). Catalysed by acetyl-CoA carboxylase, biotin carboxylase subunit: accC (QEP77_00325); acetyl-CoA carboxylase carboxyl transferase subunit beta: accD (QEP77_05230); acetyl-CoA carboxylase biotin carboxyl carrier protein: accB (QEP77_00330).
3-Oxopropanoate <=> 3-Hydroxypropanoate. 3-Hydroxypropanoate + NADP+ <=> 3-Oxopropanoate + NADPH + H+ (R09289, EC 1.1.1.-). Catalysed by 3-hydroxy acid dehydrogenase / malonic semialdehyde reductase: ydfG (QEP77_10980).
3-Hydroxypropionyl-CoA <=> Propenoyl-CoA. 3-Hydroxypropionyl-CoA <=> Propenoyl-CoA + H2O (R03045, EC 4.2.1.17). Catalysed by 3-hydroxyacyl-CoA dehydrogenase / enoyl-CoA hydratase / 3-hydroxybutyryl-CoA epimerase / enoyl-CoA isomerase: fadB.
Malonyl-CoA + Acyl-carrier protein <=> Malonyl-[acyl-carrier protein]. Malonyl-CoA + Acyl-carrier protein <=> CoA + Malonyl-[acyl-carrier protein] (R01626, EC 2.3.1.39). Catalysed by [acyl-carrier-protein] S-malonyltransferase: fabD (QEP77_13050).
Acetaldehyde <=> Acetyl-CoA. Acetaldehyde + CoA + NAD+ <=> Acetyl-CoA + NADH + H+ (R00228, EC 1.2.1.10). Catalysed by acetaldehyde dehydrogenase / alcohol dehydrogenase: adhE (QEP77_09065).
3-Oxo-OPC8-CoA <=> OPC6-CoA. OPC6-CoA + Acetyl-CoA <=> CoA + 3-Oxo-OPC8-CoA (R07891, EC 2.3.1.16). Catalysed by acetyl-CoA acyltransferase: fadA.
3-Oxo-OPC6-CoA <=> OPC4-CoA. OPC4-CoA + Acetyl-CoA <=> CoA + 3-Oxo-OPC6-CoA (R07895, EC 2.3.1.16). Catalysed by acetyl-CoA acyltransferase: fadA.
3-Oxo-OPC4-CoA <=> (+)-7-Isojasmonic acid CoA. (+)-7-Isojasmonic acid CoA + Acetyl-CoA <=> CoA + 3-Oxo-OPC4-CoA (R07899, EC 2.3.1.16). Catalysed by acetyl-CoA acyltransferase: fadA.
2-Oxoglutarate <=> L-Glutamate. L-Glutamate + NADP+ + H2O <=> 2-Oxoglutarate + Ammonia + NADPH + H+ (R00248, EC 1.4.1.4). Catalysed by glutamate dehydrogenase (NADP+): gdhA (QEP77_24050).
D-Erythrose 4-phosphate + Glycerone phosphate <=> Sedoheptulose 1,7-bisphosphate. Sedoheptulose 1,7-bisphosphate <=> Glycerone phosphate + D-Erythrose 4-phosphate (R01829, EC 4.1.2.13). Catalysed by fructose-bisphosphate aldolase, class II: fbaA; fructose-bisphosphate aldolase, class I: fbaB.
Hydroxypyruvate <=> D-Glycerate. D-Glycerate + NAD+ <=> Hydroxypyruvate + NADH + H+ (R01388, EC 1.1.1.81). Catalysed by glyoxylate/hydroxypyruvate/2-ketogluconate reductase: ghrB (QEP77_22850); glyoxylate/hydroxypyruvate reductase: ghrA (QEP77_12870).
Hydroxypyruvate <=> D-Glycerate. D-Glycerate + NADP+ <=> Hydroxypyruvate + NADPH + H+ (R01392, EC 1.1.1.79, 1.1.1.81). Catalysed by glyoxylate/hydroxypyruvate/2-ketogluconate reductase: ghrB; glyoxylate/hydroxypyruvate reductase: ghrA.
Uridine <=> alpha-D-Ribose 1-phosphate. Uridine + Orthophosphate <=> Uracil + alpha-D-Ribose 1-phosphate (R01876, EC 2.4.2.2, 2.4.2.3). Catalysed by uridine phosphorylase: udp (QEP77_21995); purine/pyrimidine-nucleoside phosphorylase: ppnP.
GTP <=> 2,5-Diamino-6-(5-phospho-D-ribosylamino)pyrimidin-4(3H)-one. GTP + 4 H2O <=> Formate + 2,5-Diamino-6-(5-phospho-D-ribosylamino)pyrimidin-4(3H)-one + 2 Orthophosphate (R00425, EC 3.5.4.25). Catalysed by GTP cyclohydrolase II: ribA (QEP77_09325).
2,5-Diamino-6-(5-phospho-D-ribosylamino)pyrimidin-4(3H)-one <=> 5-Amino-6-(5'-phosphoribosylamino)uracil. 2,5-Diamino-6-(5-phospho-D-ribosylamino)pyrimidin-4(3H)-one + H2O <=> 5-Amino-6-(5'-phosphoribosylamino)uracil + Ammonia (R03459, EC 3.5.4.26). Catalysed by diaminohydroxyphosphoribosylaminopyrimidine deaminase / 5-amino-6-(5-phosphoribosylamino)uracil reductase: ribD (QEP77_17950).
5-Amino-6-(5'-phosphoribosylamino)uracil <=> 5-Amino-6-(5'-phospho-D-ribitylamino)uracil. 5-Amino-6-(5'-phospho-D-ribitylamino)uracil + NADP+ <=> 5-Amino-6-(5'-phosphoribosylamino)uracil + NADPH + H+ (R03458, EC 1.1.1.193). Catalysed by diaminohydroxyphosphoribosylaminopyrimidine deaminase / 5-amino-6-(5-phosphoribosylamino)uracil reductase: ribD.
5-Amino-6-(5'-phospho-D-ribitylamino)uracil <=> 5-Amino-6-(1-D-ribitylamino)uracil. 5-Amino-6-(5'-phospho-D-ribitylamino)uracil + H2O <=> 5-Amino-6-(1-D-ribitylamino)uracil + Orthophosphate (R07280, EC 3.1.3.104). Catalysed by FMN hydrolase / 5-amino-6-(5-phospho-D-ribitylamino)uracil phosphatase: yigB (QEP77_22260).
5-Amino-6-(1-D-ribitylamino)uracil + L-3,4-Dihydroxybutan-2-one 4-phosphate <=> 6,7-Dimethyl-8-(D-ribityl)lumazine. 5-Amino-6-(1-D-ribitylamino)uracil + L-3,4-Dihydroxybutan-2-one 4-phosphate <=> 6,7-Dimethyl-8-(D-ribityl)lumazine + 2 H2O + Orthophosphate (R04457, EC 2.5.1.78). Catalysed by 6,7-dimethyl-8-ribityllumazine synthase: ribE (QEP77_17945).
Cob(II)yrinate a,c diamide <=> Adenosyl cobyrinate a,c diamide. 2 ATP + 2 Cob(II)yrinate a,c diamide + [Reduced NADPH---hemoprotein reductase] <=> 2 Triphosphate + 2 Adenosyl cobyrinate a,c diamide + [Oxidized NADPH---hemoprotein reductase] (R12184, EC 2.5.1.17). Catalysed by cob(I)alamin adenosyltransferase: cobO (QEP77_09285).
Phenylacetic acid <=> Phenylacetyl-CoA. ATP + Phenylacetic acid + CoA <=> AMP + Diphosphate + Phenylacetyl-CoA (R02539, EC 6.2.1.30). Catalysed by phenylacetate-CoA ligase: paaF (QEP77_07155).
Phenylacetyl-CoA <=> 2-(1,2-Epoxy-1,2-dihydrophenyl)acetyl-CoA. Phenylacetyl-CoA + Oxygen + NADPH + H+ <=> 2-(1,2-Epoxy-1,2-dihydrophenyl)acetyl-CoA + H2O + NADP+ (R09838, EC 1.14.13.149). Catalysed by ring-1,2-phenylacetyl-CoA epoxidase subunit PaaA: paaA (QEP77_07205); ring-1,2-phenylacetyl-CoA epoxidase subunit PaaB: paaB (QEP77_07200); ring-1,2-phenylacetyl-CoA epoxidase subunit PaaC: paaC (QEP77_07195); ring-1,2-phenylacetyl-CoA epoxidase subunit PaaD: paaJ (QEP77_07190); ring-1,2-phenylacetyl-CoA epoxidase subunit PaaE: paaK (QEP77_07185).
5-Carboxy-2-pentenoyl-CoA <=> (3S)-3-Hydroxyadipyl-CoA. 5-Carboxy-2-pentenoyl-CoA + H2O <=> (3S)-3-Hydroxyadipyl-CoA (R06942, EC 4.2.1.17). Catalysed by 3-hydroxyacyl-CoA dehydrogenase / enoyl-CoA hydratase / 3-hydroxybutyryl-CoA epimerase / enoyl-CoA isomerase: fadB.
(3S)-3-Hydroxyadipyl-CoA <=> 3-Oxoadipyl-CoA. (3S)-3-Hydroxyadipyl-CoA + NAD+ <=> 3-Oxoadipyl-CoA + NADH + H+ (R06941, EC 1.1.1.35). Catalysed by 3-hydroxyacyl-CoA dehydrogenase / enoyl-CoA hydratase / 3-hydroxybutyryl-CoA epimerase / enoyl-CoA isomerase: fadB.
3-Oxoadipyl-CoA <=> Succinyl-CoA. Succinyl-CoA + Acetyl-CoA <=> CoA + 3-Oxoadipyl-CoA (R00829, EC 2.3.1.16). Catalysed by acetyl-CoA acyltransferase: fadA.
3,4-Dihydroxy-L-phenylalanine <=> 4,5-seco-Dopa. 3,4-Dihydroxy-L-phenylalanine + Oxygen <=> 4,5-seco-Dopa (R08836, EC 1.13.11.-). Catalysed by 4,5-DOPA dioxygenase extradiol: ygiD (QEP77_01260).
Coproporphyrin III <=> Fe-coproporphyrin III. Fe-coproporphyrin III + 2 H+ <=> Coproporphyrin III + Fe2+ (R11329, EC 4.99.1.9). Catalysed by protoporphyrin/coproporphyrin ferrochelatase: hemH.
Quinolinate <=> Nicotinate D-ribonucleotide. Nicotinate D-ribonucleotide + Diphosphate + CO2 <=> Quinolinate + 5-Phospho-alpha-D-ribose 1-diphosphate (R03348, EC 2.4.2.19). Catalysed by nicotinate-nucleotide pyrophosphorylase (carboxylating): nadC (QEP77_19315).
Nicotinate D-ribonucleotide <=> Deamino-NAD+. ATP + Nicotinate D-ribonucleotide <=> Diphosphate + Deamino-NAD+ (R03005, EC 2.7.7.1). Catalysed by HTH-type transcriptional regulator, transcriptional repressor of NAD biosynthesis genes: nadR (QEP77_19860).
L-Leucine <=> 4-Methyl-2-oxopentanoate. L-Leucine + 2-Oxoglutarate <=> 4-Methyl-2-oxopentanoate + L-Glutamate (R01090, EC 2.6.1.42). Catalysed by branched-chain amino acid aminotransferase: QEP77_23870.
N-Acetyl-L-citrulline <=> L-Citrulline. N-Acetyl-L-citrulline + H2O <=> Acetate + L-Citrulline (R09107, EC 3.5.1.16). Catalysed by acetylornithine deacetylase: argE.
Anthraniloyl-CoA <=> 2-Methylquinolin-4-ol. Anthraniloyl-CoA + 2 Malonyl-CoA <=> 2-Methylquinolin-4-ol + 3 CO2 + 3 CoA (R12049, EC 2.3.1.-). Catalysed by acyl carrier protein: QEP77_06165.
Indoleglycerol phosphate <=> Indole. Indoleglycerol phosphate <=> Indole + D-Glyceraldehyde 3-phosphate (R02340, EC 4.2.1.20). Catalysed by tryptophan synthase alpha chain: trpA (QEP77_09235).
Pantetheine 4'-phosphate <=> Dephospho-CoA. ATP + Pantetheine 4'-phosphate <=> Diphosphate + Dephospho-CoA (R03035, EC 2.7.7.3). Catalysed by pantetheine-phosphate adenylyltransferase: coaD (QEP77_23435).
Acetate <=> Acetyl-CoA. ATP + Acetate + CoA <=> AMP + Diphosphate + Acetyl-CoA (R00235, EC 6.2.1.1). Catalysed by acetyl-CoA synthetase: acs (QEP77_21635).
5,10-Methylenetetrahydrofolate <=> 5-Methyltetrahydrofolate. 5-Methyltetrahydrofolate + NAD+ <=> 5,10-Methylenetetrahydrofolate + NADH + H+ (R07168, EC 1.5.1.54). Catalysed by methylenetetrahydrofolate reductase (NADH): metF (QEP77_23710).
5-Aminopentanal <=> 5-Aminopentanoate. 5-Aminopentanal + NAD+ + H2O <=> 5-Aminopentanoate + NADH + H+ (R12215, EC 1.2.1.19). Catalysed by aminobutyraldehyde dehydrogenase: patD (QEP77_03695).
(S)-Allantoin <=> Allantoate. (S)-Allantoin + H2O <=> Allantoate (R02425, EC 3.5.2.5). Catalysed by allantoinase: puuE (QEP77_16990).
Undecaprenyl phosphate alpha-L-Ara4FN <=> Undecaprenyl phosphate alpha-L-Ara4N. Undecaprenyl phosphate alpha-L-Ara4FN + H2O <=> Undecaprenyl phosphate alpha-L-Ara4N + Formate (R07662, EC 3.5.1.-). Catalysed by undecaprenyl phosphate-alpha-L-ara4FN deformylase: arnD (QEP77_11650).
L-Threonine <=> 2-Oxobutanoate. L-Threonine <=> 2-Oxobutanoate + Ammonia (R00996, EC 4.3.1.19). Catalysed by threonine dehydratase: ilvA (QEP77_23880).
(Gal)1 (GlcNAc)2 (S)1 <=> (Gal)1 (GlcNAc)1 (S)1. G13074 + H2O <=> G01391 + N-Acetyl-D-glucosamine (R07809, EC 3.2.1.52). Catalysed by hexosaminidase: QEP77_20720.
(Gal)1 (GlcNAc)2 (S)2 <=> (Gal)1 (GlcNAc)1 (S)1. G13073 + H2O <=> G01391 + N-Acetyl-D-glucosamine 6-sulfate (R07810, EC 3.2.1.52). Catalysed by hexosaminidase: QEP77_20720.
S-Adenosyl-L-homocysteine <=> S-Ribosyl-L-homocysteine. S-Adenosyl-L-homocysteine + H2O <=> S-Ribosyl-L-homocysteine + Adenine (R00194, EC 3.2.2.9). Catalysed by adenosylhomocysteine nucleosidase: mtnN.
7,8-Dihydroneopterin 3'-triphosphate <=> 6-Pyruvoyltetrahydropterin. 7,8-Dihydroneopterin 3'-triphosphate <=> 6-Pyruvoyltetrahydropterin + Triphosphate (R04286, EC 4.2.3.12). Catalysed by 6-pyruvoyltetrahydropterin/6-carboxytetrahydropterin synthase: queD.
Chorismate <=> Anthranilate. Chorismate + Ammonia <=> Anthranilate + Pyruvate + H2O (R00985, EC 4.1.3.27). Catalysed by anthranilate synthase component I: QEP77_09255.
Chorismate <=> Anthranilate. Chorismate + L-Glutamine <=> Anthranilate + Pyruvate + L-Glutamate (R00986, EC 4.1.3.27). Catalysed by anthranilate synthase component I: QEP77_09255.
Indoleglycerol phosphate <=> L-Tryptophan. L-Serine + Indoleglycerol phosphate <=> L-Tryptophan + D-Glyceraldehyde 3-phosphate + H2O (R02722, EC 4.2.1.20). Catalysed by tryptophan synthase alpha chain: trpA.
L-Aspartate <=> Iminoaspartate. L-Aspartate + Oxygen <=> Iminoaspartate + Hydrogen peroxide (R00481, EC 1.4.3.16). Catalysed by L-aspartate oxidase: nadB (QEP77_03525).
O-Phospho-L-homoserine <=> L-Threonine. O-Phospho-L-homoserine + H2O <=> L-Threonine + Orthophosphate (R01466, EC 4.2.3.1). Catalysed by threonine synthase: thrC (QEP77_19760).
Dephospho-CoA <=> CoA. ATP + Dephospho-CoA <=> ADP + CoA (R00130, EC 2.7.1.24). Catalysed by dephospho-CoA kinase: coaE (QEP77_19340).
Reduced FMN <=> FMN. Reduced FMN + NAD+ <=> FMN + NADH + H+ (R05705, EC 1.5.1.36, 1.5.1.41). Catalysed by flavin reductase (NADH): hpaC (QEP77_20050); NAD(P)H-flavin reductase: fre (QEP77_21920).
Nitrate <=> Nitrite. Nitrite + Acceptor + H2O <=> Nitrate + Reduced acceptor (R00798, EC 1.7.99.-). Catalysed by nitrate reductase / nitrite oxidoreductase, beta subunit: narH (QEP77_08190); nitrate reductase gamma subunit: narI (QEP77_08200).
3,4-Dihydroxyphenylacetate <=> 2-Hydroxy-5-carboxymethylmuconate semialdehyde. 3,4-Dihydroxyphenylacetate + Oxygen <=> 2-Hydroxy-5-carboxymethylmuconate semialdehyde (R03303, EC 1.13.11.15). Catalysed by 3,4-dihydroxyphenylacetate 2,3-dioxygenase: hpaD (QEP77_20085).
2-Hydroxy-5-carboxymethylmuconate semialdehyde <=> 5-Carboxymethyl-2-hydroxymuconate. 2-Hydroxy-5-carboxymethylmuconate semialdehyde + NAD+ + H2O <=> 5-Carboxymethyl-2-hydroxymuconate + NADH + H+ (R04418, EC 1.2.1.60). Catalysed by 5-carboxymethyl-2-hydroxymuconic-semialdehyde dehydrogenase: hpaE (QEP77_20090).
L-Ascorbate 6-phosphate <=> 3-Dehydro-L-gulonate 6-phosphate. L-Ascorbate 6-phosphate + H2O <=> 3-Dehydro-L-gulonate 6-phosphate (R07677, EC 3.1.1.-). Catalysed by L-ascorbate 6-phosphate lactonase: ulaG (QEP77_24400).
3-Dehydro-L-gulonate 6-phosphate <=> L-Xylulose 5-phosphate. 3-Dehydro-L-gulonate 6-phosphate + H+ <=> L-Xylulose 5-phosphate + CO2 (R07125, EC 4.1.1.85). Catalysed by 3-dehydro-L-gulonate-6-phosphate decarboxylase: QEP77_24420.
1-Dephospho-KDO2-lipid A <=> 1-PEtN-KDO2-lipid A. Phosphatidylethanolamine + 1-Dephospho-KDO2-lipid A <=> Diacylglycerol + 1-PEtN-KDO2-lipid A (R12202, EC 2.7.8.43). Catalysed by lipid A ethanolaminephosphotransferase: eptA (QEP77_11390).
L-Arginine <=> N2-Succinyl-L-arginine. Succinyl-CoA + L-Arginine <=> CoA + N2-Succinyl-L-arginine (R00832, EC 2.3.1.109). Catalysed by arginine N-succinyltransferase: astA (QEP77_08310).
(8S)-3',8-Cyclo-7,8-dihydroguanosine 5'-triphosphate <=> Precursor Z. (8S)-3',8-Cyclo-7,8-dihydroguanosine 5'-triphosphate + H2O <=> Precursor Z + Diphosphate (R11372, EC 4.6.1.17). Catalysed by cyclic pyranopterin monophosphate synthase: moaC (QEP77_16090).
Precursor Z <=> Molybdopterin. Precursor Z + 2 Thiocarboxy-[sulfur-carrier protein] <=> Molybdopterin + 2 Sulfur-carrier protein (R09395, EC 2.8.1.12). Catalysed by molybdopterin synthase catalytic subunit: moaE (QEP77_16080).
Molybdopterin <=> Adenylated molybdopterin. ATP + Molybdopterin <=> Diphosphate + Adenylated molybdopterin (R09726, EC 2.7.7.75). Catalysed by molybdopterin adenylyltransferase: moaB (QEP77_16095); molybdopterin adenylyltransferase: mog (QEP77_19740).
L-Serine <=> Pyruvate. L-Serine <=> Pyruvate + Ammonia (R00220, EC 4.3.1.17, 4.3.1.19). Catalysed by L-serine dehydratase: sdaA (QEP77_08485); threonine dehydratase: ilvA.
8-Amino-7-(carboxyamino)nonanoate <=> Dethiobiotin. 8-Amino-7-(carboxyamino)nonanoate + ATP <=> Dethiobiotin + ADP + Orthophosphate (R12934, EC 6.3.3.3). Catalysed by dethiobiotin synthetase: bioD.
Decaprenol phosphate + UDP-N-acetyl-D-glucosamine <=> GlcNAc-pyrophosphoryldecaprenol. UDP-N-acetyl-D-glucosamine + Decaprenol phosphate <=> UMP + GlcNAc-pyrophosphoryldecaprenol (R12075, EC 2.7.8.35). Catalysed by UDP-GlcNAc:undecaprenyl-phosphate/decaprenyl-phosphate GlcNAc-1-phosphate transferase: wecA (QEP77_08120), wecA (QEP77_22395).
1D-myo-Inositol 3-phosphate <=> myo-Inositol. 1D-myo-Inositol 3-phosphate + H2O <=> myo-Inositol + Orthophosphate (R01187, EC 3.1.3.25). Catalysed by myo-inositol-1(or 4)-monophosphatase: QEP77_09995.
6-Phospho-D-gluconate <=> 2-Dehydro-3-deoxy-6-phospho-D-gluconate. 6-Phospho-D-gluconate <=> 2-Dehydro-3-deoxy-6-phospho-D-gluconate + H2O (R02036, EC 4.2.1.12). Catalysed by phosphogluconate dehydratase: edd (QEP77_25125).
sn-Glycerol 3-phosphate <=> 1-Acyl-sn-glycerol 3-phosphate. sn-Glycerol 3-phosphate + Acyl-CoA <=> 1-Acyl-sn-glycerol 3-phosphate + CoA (R00851, EC 2.3.1.15). Catalysed by glycerol-3-phosphate O-acyltransferase: plsB (QEP77_00030).
(S)-1-Pyrroline-5-carboxylate <=> L-Proline. L-Proline + NAD+ <=> (S)-1-Pyrroline-5-carboxylate + NADH + H+ (R01248, EC 1.5.1.2). Catalysed by pyrroline-5-carboxylate reductase: proC.
L-Arogenate <=> L-Phenylalanine. L-Arogenate <=> L-Phenylalanine + H2O + CO2 (R00691, EC 4.2.1.51). Catalysed by chorismate mutase / prephenate dehydratase: pheA.
N-Acetyl-D-glucosamine <=> N-Acetyl-D-glucosamine 6-phosphate. ATP + N-Acetyl-D-glucosamine <=> ADP + N-Acetyl-D-glucosamine 6-phosphate (R01201, EC 2.7.1.59). Catalysed by N-acetylglucosamine kinase: nagK (QEP77_12465).
L-Ornithine <=> Putrescine. L-Ornithine <=> Putrescine + CO2 (R00670, EC 4.1.1.17). Catalysed by ornithine decarboxylase: speF (QEP77_20850).
Betaine aldehyde <=> Betaine. Betaine aldehyde + NAD+ + H2O <=> Betaine + NADH + 2 H+ (R02565, EC 1.2.1.8). Catalysed by betaine-aldehyde dehydrogenase: betB (QEP77_14960).
Betaine aldehyde <=> Betaine. Betaine aldehyde + NADP+ + H2O <=> Betaine + NADPH + 2 H+ (R02566, EC 1.2.1.8). Catalysed by betaine-aldehyde dehydrogenase: betB.
Nitrate <=> Nitrite. Nitrate + Hydroquinone <=> Nitrite + Quinone + H2O (R09497, EC 1.7.5.1). Catalysed by nitrate reductase / nitrite oxidoreductase, beta subunit: narH; nitrate reductase gamma subunit: narI.
UDP-N-acetyl-alpha-D-glucosamine <=> UDP-N-acetyl-D-mannosamine (R00420, EC 5.1.3.14). Catalysed by UDP-N-acetylglucosamine 2-epimerase (non-hydrolysing): wecB (QEP77_22385).
Ubiquinone + NADH + H+ => Ubiquinol + NAD+. Ubiquinone + NADH + H+ + 4 H+ <=> Ubiquinol + NAD+ + 4 H+ (R11945, EC 7.1.1.2). Catalysed by NADH-quinone oxidoreductase subunit A: nuoA (QEP77_05390); NADH-quinone oxidoreductase subunit E: nuoE (QEP77_05405); NADH-quinone oxidoreductase subunit F: nuoF (QEP77_05410); NADH-quinone oxidoreductase subunit G: nuoG (QEP77_05415); NADH-quinone oxidoreductase subunit H: nuoH (QEP77_05420); NADH-quinone oxidoreductase subunit I: nuoI (QEP77_05425); NADH-quinone oxidoreductase subunit J: nuoJ (QEP77_05430); NADH-quinone oxidoreductase subunit K: nuoK (QEP77_05435); NADH-quinone oxidoreductase subunit L: nuoL (QEP77_05440); NADH-quinone oxidoreductase subunit M: nuoM (QEP77_05445); NADH-quinone oxidoreductase subunit N: nuoN (QEP77_05450).
D-Ribose 5-phosphate <=> 5-Phospho-alpha-D-ribose 1-diphosphate. ATP + D-Ribose 5-phosphate <=> AMP + 5-Phospho-alpha-D-ribose 1-diphosphate (R01049, EC 2.7.6.1). Catalysed by ribose-phosphate pyrophosphokinase: prs (QEP77_12555).
2-Oxoadipate <=> Glutaryl-CoA. 2-Oxoadipate + CoA + NAD+ <=> Glutaryl-CoA + CO2 + NADH + H+ (R01933, EC 1.2.1.-). Catalysed by dihydrolipoyl dehydrogenase: lpdA; 2-oxoglutarate dehydrogenase E2 component (dihydrolipoamide succinyltransferase): odhB.
Malonyl-[acyl-carrier protein] + Hexadecanoyl-[acp] <=> 3-Oxostearoyl-[acp]. Hexadecanoyl-[acp] + Malonyl-[acyl-carrier protein] <=> 3-Oxostearoyl-[acp] + Acyl-carrier protein + CO2 (R07762, EC 2.3.1.179, 2.3.1.41). Catalysed by 3-oxoacyl-[acyl-carrier-protein] synthase I: fabB; 3-oxoacyl-[acyl-carrier-protein] synthase II: fabF.
(3R)-3-Hydroxyoctadecanoyl-[acyl-carrier protein] <=> (2E)-Octadecenoyl-[acp]. (3R)-3-Hydroxyoctadecanoyl-[acyl-carrier protein] <=> (2E)-Octadecenoyl-[acp] + H2O (R07764, EC 2.3.1.-, 4.2.1.-). Catalysed by 3-hydroxyacyl-[acyl-carrier-protein] dehydratase: fabZ.
Retinol <=> Retinal. Retinol + NAD+ <=> Retinal + NADH + H+ (R02124, EC 1.1.1.1). Catalysed by alcohol dehydrogenase, propanol-preferring: adhP (QEP77_10585).
CoA <=> Acyl-carrier protein. CoA + Apo-[acyl-carrier protein] <=> Adenosine 3',5'-bisphosphate + Acyl-carrier protein (R01625, EC 2.7.8.7). Catalysed by holo-[acyl-carrier protein] synthase: acpS (QEP77_03590).
Pantetheine 4'-phosphate <=> Dephospho-CoA. Dephospho-CoA + H2O <=> Pantetheine 4'-phosphate + AMP (R03036, EC 3.6.1.9). Catalysed by nucleoside triphosphate diphosphatase: mazG (QEP77_19245).
(S)-3-Hydroxybutanoyl-CoA <=> (R)-3-Hydroxybutanoyl-CoA (R03276, EC 5.1.2.3). Catalysed by 3-hydroxyacyl-CoA dehydrogenase / enoyl-CoA hydratase / 3-hydroxybutyryl-CoA epimerase / enoyl-CoA isomerase: fadB.
Propanoyl-CoA <=> Propanoyl phosphate. Propanoyl-CoA + Orthophosphate <=> Propanoyl phosphate + CoA (R00921, EC 2.3.1.8). Catalysed by phosphate acetyltransferase: pta.
Propanoyl-CoA <=> 2-Methylacetoacetyl-CoA. Propanoyl-CoA + Acetyl-CoA <=> CoA + 2-Methylacetoacetyl-CoA (R00927, EC 2.3.1.16). Catalysed by acetyl-CoA acyltransferase: fadA.
Fumarate <=> L-Aspartate. L-Aspartate <=> Fumarate + Ammonia (R00490, EC 4.3.1.1). Catalysed by aspartate ammonia-lyase: aspA (QEP77_21410).
L-Glutamate <=> L-Glutamine. L-Glutamine + H2O <=> L-Glutamate + Ammonia (R00256, EC 3.5.1.2, 6.3.5.5). Catalysed by glutaminase: glsB (QEP77_01600); carbamoyl-phosphate synthase large subunit: carB; carbamoyl-phosphate synthase small subunit: carA.
L-Glutamate <=> D-Glutamate (R00260, EC 5.1.1.3). Catalysed by glutamate racemase: murI (QEP77_23795).
Glyoxylate <=> Glycolate. Glycolate + NADP+ <=> Glyoxylate + NADPH + H+ (R00465, EC 1.1.1.79). Catalysed by glyoxylate/hydroxypyruvate/2-ketogluconate reductase: ghrB; glyoxylate/hydroxypyruvate reductase: ghrA.
Pyridoxine <=> Pyridoxine phosphate. ATP + Pyridoxine <=> ADP + Pyridoxine phosphate (R01909, EC 2.7.1.35). Catalysed by pyridoxine kinase: QEP77_09775.
Glycine <=> L-2-Amino-3-oxobutanoic acid. Acetyl-CoA + Glycine <=> CoA + L-2-Amino-3-oxobutanoic acid (R00371, EC 2.3.1.29). Catalysed by glycine C-acetyltransferase: kbl (QEP77_23510).
Glycine <=> L-Threonine. L-Threonine <=> Glycine + Acetaldehyde (R00751, EC 4.1.2.48). Catalysed by threonine aldolase: ltaE (QEP77_14080).
L-Threonine <=> L-2-Amino-3-oxobutanoic acid. L-Threonine + NAD+ <=> L-2-Amino-3-oxobutanoic acid + NADH + H+ (R01465, EC 1.1.1.103). Catalysed by threonine 3-dehydrogenase: tdh (QEP77_23515).
Acetate <=> Acetyl adenylate. ATP + Acetate <=> Diphosphate + Acetyl adenylate (R00316, EC 6.2.1.1). Catalysed by acetyl-CoA synthetase: acs.
Acetyl adenylate <=> Acetyl-CoA. Acetyl adenylate + CoA <=> AMP + Acetyl-CoA (R00236, EC 6.2.1.1). Catalysed by acetyl-CoA synthetase: acs.
